Flavonoid, isoflavonoid, and polyphenol metabolism in Salmonella enterica subsp enterica serovar Agona str 17 H 06
Subsystem of AGORA2 Salmonella enterica subsp enterica serovar Agona str 17 H 06, a genome-scale metabolic model of Salmonella enterica subsp enterica serovar Agona str 17 H 06, version 2.01. It holds 21 reactions and 20 genes.

- S-Adenosyl-L-methionine + zymosterol <-> S-Adenosyl-L-homocysteine + Fecosterol + H+ in the cytosol. S-Adenosyl-L-methionine:zymosterol C-methyltransferase, encoded by WP_000816247.1 or SA17_RS07950.
- S-Adenosyl-L-methionine + Cycloartenol <-> 24-Methylenecycloartanol + S-Adenosyl-L-homocysteine + H+ in the cytosol. S-Adenosyl-L-methionine: Cycloartenol Methyltransferase, encoded by SA17_RS07950 or WP_000816247.1.
- Protein N6,N6-dimethyl-L-lysine + S-Adenosyl-L-methionine <-> Protein N6,N6,N6-trimethyl-L-lysine + S-Adenosyl-L-homocysteine in the cytosol. S-Adenosyl-L-methionine:cytochrome-c-L-lysine N6-methyltransferase, encoded by SA17_RS13530.
- S-Adenosyl-L-methionine + Calmodulin L-lysine <-> S-Adenosyl-L-homocysteine + Calmodulin N6-methyl-L-lysine + H+ in the cytosol. S-Adenosyl-L-methionine:calmodulin-L-lysine N6-methyltransferase, encoded by SA17_RS13530.
- 16-Methoxy-2,3-dihydro-3-hydroxytabersonine + S-Adenosyl-L-methionine <-> S-Adenosyl-L-homocysteine + Deacetoxyvindoline + H+ in the cytosol. S-adenosyl-L-methionine:16-methoxy-2,3-dihydro-3-hydroxytabersonine N-methyltransferase, encoded by WP_000805486.1 or SA17_RS26190.
- S-Adenosyl-L-methionine + Apigenin <-> Acacetin + S-Adenosyl-L-homocysteine + H+ in the cytosol. S-Adenosyl-L-methionine:5,7,4-trihydroxyflavone 4-O-methyltransferase, encoded by WP_000098879.1 or SA17_RS09730.
- Caffeoyl-CoA + Pelargonidin 3,5-di-beta-D-glucoside <-> CoA + H+ + Pelargonidin 3-glucoside 5-caffeoylglucoside in the cytosol. hydroxycinnamoyl-CoA:anthocyanidin 3,5-diglucoside 5-O-glucoside-6-O-hydroxycinnamoyltransferase, encoded by SA17_RS25895.
- Caffeoyl-CoA + Delphinidin 3,5-diglucoside <-> CoA + Delphinidin 3-glucoside 5-caffoyl-glucoside + H+ in the cytosol. hydroxycinnamoyl-CoA:anthocyanidin 3,5-diglucoside 5-O-glucoside-6-O-hydroxycinnamoyltransferase, encoded by SA17_RS25895.
- 4-coumaroyl-CoA(4-) + Pelargonidin 3,5-di-beta-D-glucoside <-> Pelargonidin 3-O-beta-D-glucoside 5-O-(6-coumaroyl-beta-D-glucoside) + CoA in the cytosol. hydroxycinnamoyl-CoA:anthocyanidin 3,5-diglucoside 5-O-glucoside-6-O-hydroxycinnamoyltransferase, encoded by SA17_RS25895.
- 4-coumaroyl-CoA(4-) + Delphinidin 3,5-diglucoside <-> Delphinidin 3-O-beta-D-glucoside 5-O-(6-coumaroyl-beta-D-glucoside) + CoA in the cytosol. hydroxycinnamoyl-CoA:anthocyanidin 3,5-diglucoside 5-O-glucoside-6-O-hydroxycinnamoyltransferase, encoded by SA17_RS25895.
- Caffeoyl-CoA + Cyanin <-> Cyanidin 3-glucoside 5-caffeoylglucoside + CoA + H+ in the cytosol. hydroxycinnamoyl-CoA:anthocyanidin 3,5-diglucoside 5-O-glucoside-6-O-hydroxycinnamoyltransferase, encoded by SA17_RS25895.
- 4-coumaroyl-CoA(4-) + Cyanin <-> Cyanidin 3-O-beta-D-glucoside 5-O-(6-coumaroyl-beta-D-glucoside) + CoA in the cytosol. hydroxycinnamoyl-CoA:anthocyanidin 3,5-diglucoside 5-O-glucoside-6-O-hydroxycinnamoyltransferase, encoded by SA17_RS25895.
- Kievitone hydrate <-> H2O + Kievitone in the cytosol. Kievitone-hydrate hydro-lyase, encoded by SA17_RS18990.
- 4-Methylumbelliferyl acetate + H2O <-> Acetate + H+ + Hymecromone in the cytosol. 4-Methylumbelliferyl-acetate acylhydrolase, encoded by WP_000801780.1 or SA17_RS17995.
- anthranilate + Malonyl-CoA <-> CoA + N-Malonylanthranilate in the cytosol. Malonyl-CoA:anthranilate N-malonyltransferase, encoded by SA17_RS26890 or WP_001186676.1.
- NAD+ + (R)-Mandelate <-> Benzoylformate + H+ + NADH in the cytosol. (R)-mandelate:NAD+ 2-oxidoreductase, encoded by SA17_RS11760 or WP_001289141.1 or WP_000799940.1.
- O2 + Quercetin <-> 2-Protocatechoylphloroglucinolcarboxylate + carbon monoxide in the cytosol. quercetin:oxygen 2,3-oxidoreductase (decyclizing), encoded by WP_000809966.1 or WP_000639780.1.
- H2O + NAD+ + (R)-(+)-Citronellal <-> Citronellate + 2 H+ + NADH in the cytosol. (R)-(+)-Citronellal:NAD+ Oxidoreductase, encoded by WP_000799940.1 or WP_001289141.1 or SA17_RS11760.
- H2O + NAD+ + (S)-3,7-Dimethyloct-6-enal <-> Citronellate + 2 H+ + NADH in the cytosol. (S)-(-)-Citronellal:NAD+ Oxidoreductase, encoded by WP_001289141.1 or SA17_RS11760 or WP_000799940.1.
- Violaxanthin <-> Neoxanthin in the cytosol. violaxanthin-neoxanthin isomerase (epoxide-opening), encoded by SA17_RS13650 or SA17_RS24270.
- 9-cis-Neoxanthin <-> 9-cis-Violaxanthin in the cytosol. violaxanthin-neoxanthin isomerase (epoxide-opening), encoded by SA17_RS24270 or SA17_RS13650.

Genes: WP_000816247.1, SA17_RS07950, SA17_RS13530, SA17_RS25895, SA17_RS18990, WP_000801780.1, SA17_RS17995, SA17_RS26890, WP_001186676.1, WP_000805486.1, SA17_RS26190, SA17_RS11760, WP_001289141.1, WP_000799940.1, WP_000809966.1, WP_000639780.1, WP_000098879.1, SA17_RS09730, SA17_RS13650, SA17_RS24270